AGORA2 Streptococcus pneumoniae GA07643: Glycerophospholipid metabolism
Organism: Streptococcus pneumoniae GA07643
123 reactions and 15 genes.

reaction | equation | compartment | EC | gene rule | PMID
AIHPDCOATA: 14-methyl-hexa-decanoyl-ACP[acyl-carrier-protein] transferase | 14-methyl-hexa-decanoyl-ACP + CoA <-> acyl carrier protein + fa12coa,Anteiso-C17:0 CoA Anteisoheptadecanoyl-CoA | cytosol | 2.3.1.180 | SPAR14_RS05075 | -
2MBCOATA: 2-methylbutanoyl-CoA[acyl-carrier-protein] transferase | 2-methylbutanoyl-CoA(4-) + acyl carrier protein <-> 2-methylbutanoyl-ACP,2-methylbutyryl-ACP + CoA | cytosol | 2.3.1.180 | SPAR14_RS05075 | -
AIPDCOATA: 12-methyl-tetra-decanoyl-ACP[acyl-carrier-protein] transferase | 12-methyl-tetra-decanoyl-ACP + CoA <-> acyl carrier protein + fa4coa,Anteiso-C15:0 CoA Anteisopentadecanoyl-CoA | cytosol | 2.3.1.180 | SPAR14_RS05075 | -
IBCOATA: 2-methylpropionyl-CoA[acyl-carrier-protein] transferase | acyl carrier protein + isobutyryl-CoA(4-) <-> 2-methylpropionyl-ACP,isobutyryl-ACP + CoA | cytosol | 2.3.1.180 | SPAR14_RS05075 | -
IHDCOATA: 14-methyl-pentadecanoyl-ACP[acyl-carrier-protein] transferase | 14-methyl-pentadecanoyl-ACP + CoA <-> acyl carrier protein + fa6coa,Iso-C16:0 CoA Isohexadecanoyl-CoA | cytosol | 2.3.1.180 | SPAR14_RS05075 | -
IHPDCOATA: 15-methyl-hexa-decanoyl-ACP[acyl-carrier-protein] transferase | 15-methyl-hexa-decanoyl-ACP + CoA <-> acyl carrier protein + fa11coa, Iso-C17:0 CoA Isoheptadecanoyl-CoA | cytosol | 2.3.1.180 | SPAR14_RS05075 | -
IPDCOATA: 13-methyl-tetra-decanoyl-ACP[acyl-carrier-protein] transferase | 13-methyl-tetra-decanoyl-ACP + CoA <-> acyl carrier protein + fa3coa,Iso-C15:0 CoA Isopentadecanoyl-CoA | cytosol | 2.3.1.180 | SPAR14_RS05075 | -
ITDCOATA: 12-methyl-tridecanoyl-ACP[acyl-carrier-protein] transferase | 12-methyl-tridecanoyl-ACP + CoA <-> acyl carrier protein + fa1coa,Iso-C14:0 CoA Isotetradecanoyl-CoA | cytosol | 2.3.1.180 | SPAR14_RS05075 | -
IVCOATA: 3-methylbutanoyl-CoA[acyl-carrier-protein] transferase | acyl carrier protein + Isovaleryl-CoA <-> 3-methylbutanoyl-ACP,isovaleryl-ACP + CoA | cytosol | 2.3.1.180 | SPAR14_RS05075 | -
PMTCOATA: hexadecanoyl-ACP[acyl-carrier-protein] transferase | CoA + Palmitoyl-ACP (n-C16:0ACP) <-> acyl carrier protein + Palmitoyl-CoA (n-C16:0CoA) | cytosol | 2.3.1.180 | SPAR14_RS05075 | -
STCOATA: stearyl-ACP[acyl-carrier-protein] transferase | CoA + Octadecanoyl-ACP (n-C18:0ACP) <-> acyl carrier protein + Stearoyl-CoA (n-C18:0CoA) | cytosol | 2.3.1.180 | SPAR14_RS05075 | -
TDCOATA: tetradecanoyl-ACP[acyl-carrier-protein] transferase | CoA + Myristoyl-ACP (n-C14:0ACP) <-> acyl carrier protein + Tetradecanoyl-CoA (n-C14:0CoA) | cytosol | 2.3.1.180 | SPAR14_RS05075 | -
ACOAAGPAT140: myristoyl-1-acylglycerol-3-phosphate O-acyltransferase | 1-tetradecanoyl-sn-glycerol 3-phosphate + Tetradecanoyl-CoA (n-C14:0CoA) -> CoA + 1,2-ditetradecanoyl-sn-glycerol 3-phosphate | cytosol | 2.3.1.51 | SPAR14_RS10690 | -
DASYN140: CDP-diacylglycerol synthetase (n-C14:0) | CTP + H+ + 1,2-ditetradecanoyl-sn-glycerol 3-phosphate -> CDP-1,2-ditetradecanoylglycerol + Diphosphate | cytosol | 2.7.7.41 | SPAR14_RS04335 | -
PGSA140: Phosphatidylglycerol synthase (n-C14:0) | CDP-1,2-ditetradecanoylglycerol + Glycerol 3-phosphate -> CMP + H+ + Phosphatidylglycerophosphate (ditetradecanoyl, n-C14:0) | cytosol | 2.7.8.5 | SPAR14_RS13940 | -
PGPP140: phosphatidylglycerol phosphate phosphatase (n-C14:0) | H2O + Phosphatidylglycerophosphate (ditetradecanoyl, n-C14:0) -> Phosphatidylglycerol (ditetradecanoyl, n-C14:0) + phosphate | cytosol | 3.1.3.27 | SPAR14_RS12285 | -
CLPNS140: myristoyl-cardiolipin synthase | 2 Phosphatidylglycerol (ditetradecanoyl, n-C14:0) <-> cardiolipin (tetratetradecanoyl, n-C14:0) + Glycerol | cytosol | 2.7.8.- | SPAR14_RS04025 | -
CLPNS160: palmitoyl-cardiolipin synthase | 2 Phosphatidylglycerol (dihexadecanoyl, n-C16:0) <-> cardiolipin (tetrahexadecanoyl, n-C16:0) + Glycerol | cytosol | 2.7.8.- | SPAR14_RS04025 | -
CLPNS180: stearoyl-cardiolipin synthase | 2 Phosphatidylglycerol (dioctadecanoyl, n-C18:0) <-> cardiolipin (tetraoctadecanoyl, n-C18:0) + Glycerol | cytosol | 2.7.8.- | SPAR14_RS04025 | -
CLPNSAI15: anteisopentadecanoyl-cardiolipin synthase | 2 Phosphatidylglycerol (12-methyl-tetradecanoyl, anteiso-C15) <-> cardiolipin (12-methyl-tetradecanoyl, anteiso-C15) + Glycerol | cytosol | 2.7.8.- | SPAR14_RS04025 | -
CLPNSAI17: anteisoheptadecanoyl-cardiolipin synthase | 2 Phosphatidylglycerol (14-methyl-hexadecanoyl, anteiso-C17) <-> cardiolipin (14-methyl-hexadecanoyl, anteiso-C17) + Glycerol | cytosol | 2.7.8.- | SPAR14_RS04025 | -
CLPNSI14: isotetradecanoyl-cardiolipin synthase | 2 Phosphatidylglycerol (12-methyltridecanoyl, iso-C14) <-> cardiolipin (12-methyl-tridecanoyl, iso-C14) + Glycerol | cytosol | 2.7.8.- | SPAR14_RS04025 | -
CLPNSI15: isopentadecanoyl-cardiolipin synthase | 2 Phosphatidylglycerol (13-methyltetradecanoyl, iso-C15) <-> cardiolipin (13-methyl-tetradecanoyl, iso-C15) + Glycerol | cytosol | 2.7.8.- | SPAR14_RS04025 | -
CLPNSI16: isohexadecanoyl-cardiolipin synthase | 2 Phosphatidylglycerol (14-methylpentadecanoyl, iso-C16) <-> cardiolipin (14-methyl-pentadecanoyl, iso-C16) + Glycerol | cytosol | 2.7.8.- | SPAR14_RS04025 | -
CLPNSI17: isoheptadecanoyl-cardiolipin synthase | 2 Phosphatidylglycerol (15-methyl-hexadecanoyl, iso-C17) <-> cardiolipin (15-methyl-hexadecanoyl, iso-C17) + Glycerol | cytosol | 2.7.8.- | SPAR14_RS04025 | -
GLYCDx: Glycerol dehydrogenase | Glycerol + NAD+ -> glycerone + H+ + NADH | cytosol | 1.1.1.6 | SPAR14_RS04290 | -
GLYK: Glycerol Kinase | ATP + Glycerol -> ADP + Glycerol 3-phosphate + H+ | cytosol | 2.7.1.30 | SPAR14_RS13760 | -
G3PAT120: glycerol-3-phosphate acyltransferase (C12:0) | Dodecanoyl-ACP (n-C12:0ACP) + Glycerol 3-phosphate -> 1-acyl-sn-glycerol 3-phosphate(2-) + acyl carrier protein | cytosol | 2.3.1.15 | SPAR14_RS03385 and SPAR14_RS07040 | -
AGPAT120: 1-tetradecanoyl-sn-glycerol 3-phosphate O-acyltransferase (n-C12:0) | 1-acyl-sn-glycerol 3-phosphate(2-) + Dodecanoyl-ACP (n-C12:0ACP) -> acyl carrier protein + 1,2-didodecanoyl-sn-glycerol 3-phosphate | cytosol | 2.3.1.51 | SPAR14_RS10690 | -
DASYN120: CDP-diacylglycerol synthetase (n-C12:0) | CTP + H+ + 1,2-didodecanoyl-sn-glycerol 3-phosphate -> CDP-1,2-didodecanoylglycerol + Diphosphate | cytosol | 2.7.7.41 | SPAR14_RS04335 | -
PGSA120: Phosphatidylglycerol synthase (n-C12:0) | CDP-1,2-didodecanoylglycerol + Glycerol 3-phosphate -> CMP + H+ + Phosphatidylglycerophosphate (didodecanoyl, n-C12:0) | cytosol | 2.7.8.5 | SPAR14_RS13940 | -
PGPP120: phosphatidylglycerol phosphate phosphatase (n-C14:0) | H2O + Phosphatidylglycerophosphate (didodecanoyl, n-C12:0) -> Phosphatidylglycerol (didodecanoyl, n-C12:0) + phosphate | cytosol | 3.1.3.27 | SPAR14_RS12285 | -
G3PAT140: glycerol-3-phosphate acyltransferase (C14:0) | Glycerol 3-phosphate + Myristoyl-ACP (n-C14:0ACP) -> 1-tetradecanoyl-sn-glycerol 3-phosphate + acyl carrier protein | cytosol | 2.3.1.15 | SPAR14_RS07040 and SPAR14_RS03385 | -
AGPAT140: 1-tetradecanoyl-sn-glycerol 3-phosphate O-acyltransferase (n-C14:0) | 1-tetradecanoyl-sn-glycerol 3-phosphate + Myristoyl-ACP (n-C14:0ACP) -> acyl carrier protein + 1,2-ditetradecanoyl-sn-glycerol 3-phosphate | cytosol | 2.3.1.51 | SPAR14_RS10690 | -
G3PAT141: glycerol-3-phosphate acyltransferase (C14:1) | Glycerol 3-phosphate + cis-tetradec-7-enoyl-[acyl-carrier protein] (n-C14:1) -> 1-tetradec-7-enoyl-sn-glycerol 3-phosphate + acyl carrier protein | cytosol | 2.3.1.15 | SPAR14_RS07040 and SPAR14_RS03385 | -
AGPAT141: 1-tetradec-7-enoyl-sn-glycerol 3-phosphate O-acyltransferase (n-C14:1) | 1-tetradec-7-enoyl-sn-glycerol 3-phosphate + cis-tetradec-7-enoyl-[acyl-carrier protein] (n-C14:1) -> acyl carrier protein + 1,2-ditetradec-7-enoyl-sn-glycerol 3-phosphate | cytosol | 2.3.1.51 | SPAR14_RS10690 | -
DASYN141: CDP-diacylglycerol synthetase (n-C14:1) | CTP + H+ + 1,2-ditetradec-7-enoyl-sn-glycerol 3-phosphate -> CDP-1,2-ditetradec-7-enoylglycerol + Diphosphate | cytosol | 2.7.7.41 | SPAR14_RS04335 | -
PGSA141: Phosphatidylglycerol synthase (n-C14:1) | CDP-1,2-ditetradec-7-enoylglycerol + Glycerol 3-phosphate -> CMP + H+ + Phosphatidylglycerophosphate (ditetradec-7-enoyl, n-C14:1) | cytosol | 2.7.8.5 | SPAR14_RS13940 | -
PGPP141: phosphatidylglycerol phosphate phosphatase (n-C14:1) | H2O + Phosphatidylglycerophosphate (ditetradec-7-enoyl, n-C14:1) -> Phosphatidylglycerol (ditetradec-7-enoyl, n-C14:1) + phosphate | cytosol | 3.1.3.27 | SPAR14_RS12285 | -
G3PAT160: glycerol-3-phosphate acyltransferase (C16:0) | Glycerol 3-phosphate + Palmitoyl-ACP (n-C16:0ACP) -> 1-hexadecanoyl-sn-glycerol 3-phosphate + acyl carrier protein | cytosol | 2.3.1.15 | SPAR14_RS07040 and SPAR14_RS03385 | -
ACOAAGPAT160: palmitoyl-1-acylglycerol-3-phosphate O-acyltransferase | 1-hexadecanoyl-sn-glycerol 3-phosphate + Palmitoyl-CoA (n-C16:0CoA) -> CoA + 1,2-dihexadecanoyl-sn-glycerol 3-phosphate | cytosol | 2.3.1.51 | SPAR14_RS10690 | -
DASYN160: CDP-diacylglycerol synthetase (n-C16:0) | CTP + H+ + 1,2-dihexadecanoyl-sn-glycerol 3-phosphate -> CDP-1,2-dihexadecanoylglycerol + Diphosphate | cytosol | 2.7.7.41 | SPAR14_RS04335 | -
PGSA160: Phosphatidylglycerol synthase (n-C16:0) | CDP-1,2-dihexadecanoylglycerol + Glycerol 3-phosphate -> CMP + H+ + Phosphatidylglycerophosphate (dihexadecanoyl, n-C16:0) | cytosol | 2.7.8.5 | SPAR14_RS13940 | -
PGPP160: phosphatidylglycerol phosphate phosphatase (n-C16:0) | H2O + Phosphatidylglycerophosphate (dihexadecanoyl, n-C16:0) -> Phosphatidylglycerol (dihexadecanoyl, n-C16:0) + phosphate | cytosol | 3.1.3.27 | SPAR14_RS12285 | -
AGPAT160: 1-hexadecanoyl-sn-glycerol 3-phosphate O-acyltransferase (n-C16:0) | 1-hexadecanoyl-sn-glycerol 3-phosphate + Palmitoyl-ACP (n-C16:0ACP) -> acyl carrier protein + 1,2-dihexadecanoyl-sn-glycerol 3-phosphate | cytosol | 2.3.1.51 | SPAR14_RS10690 | -
G3PAT161: glycerol-3-phosphate acyltransferase (C16:1) | Glycerol 3-phosphate + cis-hexadec-9-enoyl-[acyl-carrier protein] (n-C16:1) -> 1-hexadec-9-enoyl-sn-glycerol 3-phosphate + acyl carrier protein | cytosol | 2.3.1.15 | SPAR14_RS03385 and SPAR14_RS07040 | -
AGPAT161: 1-hexadec-7-enoyl-sn-glycerol 3-phosphate O-acyltransferase (n-C16:1) | 1-hexadec-9-enoyl-sn-glycerol 3-phosphate + cis-hexadec-9-enoyl-[acyl-carrier protein] (n-C16:1) -> acyl carrier protein + 1,2-dihexadec-9-enoyl-sn-glycerol 3-phosphate | cytosol | 2.3.1.51 | SPAR14_RS10690 | -
DASYN161: CDP-diacylglycerol synthetase (n-C16:1) | CTP + H+ + 1,2-dihexadec-9-enoyl-sn-glycerol 3-phosphate -> CDP-1,2-dihexadec-9-enoylglycerol + Diphosphate | cytosol | 2.7.7.41 | SPAR14_RS04335 | -
PGSA161: Phosphatidylglycerol synthase (n-C16:1) | CDP-1,2-dihexadec-9-enoylglycerol + Glycerol 3-phosphate -> CMP + H+ + Phosphatidylglycerophosphate (dihexadec-9-enoyl, n-C16:1) | cytosol | 2.7.8.5 | SPAR14_RS13940 | -
PGPP161: phosphatidylglycerol phosphate phosphatase (n-C16:1) | H2O + Phosphatidylglycerophosphate (dihexadec-9-enoyl, n-C16:1) -> Phosphatidylglycerol (dihexadec-9-enoyl, n-C16:1) + phosphate | cytosol | 3.1.3.27 | SPAR14_RS12285 | -
G3PAT180: glycerol-3-phosphate acyltransferase (C18:0) | Glycerol 3-phosphate + Octadecanoyl-ACP (n-C18:0ACP) -> 1-octadecanoyl-sn-glycerol 3-phosphate + acyl carrier protein | cytosol | 2.3.1.15 | SPAR14_RS03385 and SPAR14_RS07040 | -
ACOAAGPAT180: stearoyl-1-acylglycerol-3-phosphate O-acyltransferase | 1-octadecanoyl-sn-glycerol 3-phosphate + Stearoyl-CoA (n-C18:0CoA) -> CoA + 1,2-dioctadecanoyl-sn-glycerol 3-phosphate | cytosol | 2.3.1.51 | SPAR14_RS10690 | -
DASYN180: CDP-diacylglycerol synthetase (n-C18:0) | CTP + H+ + 1,2-dioctadecanoyl-sn-glycerol 3-phosphate -> CDP-1,2-dioctadecanoylglycerol + Diphosphate | cytosol | 2.7.7.41 | SPAR14_RS04335 | -
PGSA180: Phosphatidylglycerol synthase (n-C18:0) | CDP-1,2-dioctadecanoylglycerol + Glycerol 3-phosphate -> CMP + H+ + Phosphatidylglycerophosphate (dioctadecanoyl, n-C18:0) | cytosol | 2.7.8.5 | SPAR14_RS13940 | -
PGPP180: phosphatidylglycerol phosphate phosphatase (n-C18:0) | H2O + Phosphatidylglycerophosphate (dioctadecanoyl, n-C18:0) -> Phosphatidylglycerol (dioctadecanoyl, n-C18:0) + phosphate | cytosol | 3.1.3.27 | SPAR14_RS12285 | -
PSSA180: Phosphatidylserine syntase (n-C18:0) | CDP-1,2-dioctadecanoylglycerol + L-serine -> CMP + H+ + phosphatidylserine (dioctadecanoyl, n-C18:0) | cytosol | 2.7.8.8 | - | -
PSD180: Phosphatidylserine decarboxylase (n-C18:0) | H+ + phosphatidylserine (dioctadecanoyl, n-C18:0) -> CO2 + phosphatidylethanolamine (dioctadecanoyl, n-C18:0) | cytosol | 4.1.1.65 | - | -
PAPA180: Phosphatidate phosphatase (n-C18:0) | H2O + 1,2-dioctadecanoyl-sn-glycerol 3-phosphate -> 1,2-Diacyl-sn-glycerol (dioctadecanoyl, n-C18:0) + phosphate | cytosol | 3.1.3.4 | - | -
DAGK180: diacylglycerol kinase (n-C18:0) | 1,2-Diacyl-sn-glycerol (dioctadecanoyl, n-C18:0) + ATP -> ADP + H+ + 1,2-dioctadecanoyl-sn-glycerol 3-phosphate | cytosol | 2.7.1.107 | SPAR14_RS07640 | -
AGPAT180: 1-octadecanoyl-sn-glycerol 3-phosphate O-acyltransferase (n-C18:0) | 1-octadecanoyl-sn-glycerol 3-phosphate + Octadecanoyl-ACP (n-C18:0ACP) -> acyl carrier protein + 1,2-dioctadecanoyl-sn-glycerol 3-phosphate | cytosol | 2.3.1.51 | SPAR14_RS10690 | -
G3PAT181: glycerol-3-phosphate acyltransferase (C18:1) | Glycerol 3-phosphate + cis-octadec-11-enoyl-[acyl-carrier protein] (n-C18:1) -> 1-octadec-11-enoyl-sn-glycerol 3-phosphate + acyl carrier protein | cytosol | 2.3.1.15 | SPAR14_RS03385 and SPAR14_RS07040 | -
AGPAT181: 1-octadec-7-enoyl-sn-glycerol 3-phosphate O-acyltransferase (n-C18:1) | 1-octadec-11-enoyl-sn-glycerol 3-phosphate + cis-octadec-11-enoyl-[acyl-carrier protein] (n-C18:1) -> acyl carrier protein + 1,2-dioctadec-11-enoyl-sn-glycerol 3-phosphate | cytosol | 2.3.1.51 | SPAR14_RS10690 | -
DASYN181: CDP-diacylglycerol synthetase (n-C18:1) | CTP + H+ + 1,2-dioctadec-11-enoyl-sn-glycerol 3-phosphate -> CDP-1,2-dioctadec-11-enoylglycerol + Diphosphate | cytosol | 2.7.7.41 | SPAR14_RS04335 | -
PGSA181: Phosphatidylglycerol synthase (n-C18:1) | CDP-1,2-dioctadec-11-enoylglycerol + Glycerol 3-phosphate -> CMP + H+ + Phosphatidylglycerophosphate (dioctadec-11-enoyl, n-C18:1) | cytosol | 2.7.8.5 | SPAR14_RS13940 | -
PGPP181: phosphatidylglycerol phosphate phosphatase (n-C18:1) | H2O + Phosphatidylglycerophosphate (dioctadec-11-enoyl, n-C18:1) -> Phosphatidylglycerol (dioctadec-11-enoyl, n-C18:1) + phosphate | cytosol | 3.1.3.27 | SPAR14_RS12285 | -
G3PATAI15: anteisopentadecanoyl-glycerol-3-phosphate O-acyltransferase | fa4coa,Anteiso-C15:0 CoA Anteisopentadecanoyl-CoA + Glycerol 3-phosphate + H+ -> 1-anteisopentadecanoyl-sn-glycerol 3-phosphate (12-methyl-tetradecanoyl, anteiso-C15) + CoA | cytosol | 2.3.1.15 | SPAR14_RS03385 and SPAR14_RS07040 | -
ACOAAGPATAI15: anteisopentadecanoyl-1-acylglycerol-3-phosphate O-acyltransferase | 1-anteisopentadecanoyl-sn-glycerol 3-phosphate (12-methyl-tetradecanoyl, anteiso-C15) + fa4coa,Anteiso-C15:0 CoA Anteisopentadecanoyl-CoA -> CoA + H+ + 1,2-dianteisopentadecanoyl-sn-glycerol 3-phosphate (12-methyl-tetradecanoyl, anteiso-C15) | cytosol | 2.3.1.51 | SPAR14_RS10690 | -
DASYNAI15: anteisopentadecanoyl-phosphatidate cytidylyltransferase | CTP + H+ + 1,2-dianteisopentadecanoyl-sn-glycerol 3-phosphate (12-methyl-tetradecanoyl, anteiso-C15) -> CDP-1,2-dianteisopentadecanoylglycerol (12-methyl-tetradecanoyl, anteiso-C15) + Diphosphate | cytosol | 2.7.7.41 | SPAR14_RS04335 | -
PGSAAI15: anteisopentadecanoyl-CDPdiacylglycerolsn-glycerol-3-phosphate 3-phosphatidyltransferase | CDP-1,2-dianteisopentadecanoylglycerol (12-methyl-tetradecanoyl, anteiso-C15) + Glycerol 3-phosphate -> CMP + H+ + Phosphatidylglycerophosphate (12-methyl-tetradecanoyl, anteiso-C15) | cytosol | 2.7.8.5 | SPAR14_RS13940 | -
PGPPAI15: anteisopentadecanoyl-Phosphatidylglycerophosphate phosphohydrolase | H2O + Phosphatidylglycerophosphate (12-methyl-tetradecanoyl, anteiso-C15) -> Phosphatidylglycerol (12-methyl-tetradecanoyl, anteiso-C15) + phosphate | cytosol | 3.1.3.27 | SPAR14_RS12285 | -
G3PATAI17: anteisoheptadecanoyl-glycerol-3-phosphate O-acyltransferase | fa12coa,Anteiso-C17:0 CoA Anteisoheptadecanoyl-CoA + Glycerol 3-phosphate -> 1-anteisoheptadecanoyl-sn-glycerol 3-phosphate (14-methyl-hexadecanoyl, anteiso-C17) + CoA | cytosol | 2.3.1.15 | SPAR14_RS03385 and SPAR14_RS07040 | -
ACOAAGPATAI17: anteisoheptadecanoyl-1-acylglycerol-3-phosphate O-acyltransferase | 1-anteisoheptadecanoyl-sn-glycerol 3-phosphate (14-methyl-hexadecanoyl, anteiso-C17) + fa12coa,Anteiso-C17:0 CoA Anteisoheptadecanoyl-CoA -> CoA + 1,2-dianteisoheptadecanoyl-sn-glycerol 3-phosphate (14-methyl-hexadecanoyl, anteiso-C17) | cytosol | 2.3.1.51 | SPAR14_RS10690 | -
DASYNAI17: anteisoheptadecanoyl-phosphatidate cytidylyltransferase | CTP + H+ + 1,2-dianteisoheptadecanoyl-sn-glycerol 3-phosphate (14-methyl-hexadecanoyl, anteiso-C17) -> CDP-1,2-dianteisoheptadecanoylglycerol (14-methyl-hexadecanoyl, anteiso-C17) + Diphosphate | cytosol | 2.7.7.41 | SPAR14_RS04335 | -
PGSAAI17: anteisoheptadecanoyl-CDPdiacylglycerolsn-glycerol-3-phosphate 3-phosphatidyltransferase | CDP-1,2-dianteisoheptadecanoylglycerol (14-methyl-hexadecanoyl, anteiso-C17) + Glycerol 3-phosphate -> CMP + H+ + Phosphatidylglycerophosphate (14-methyl-hexadecanoyl, anteiso-C17) | cytosol | 2.7.8.5 | SPAR14_RS13940 | -
PGPPAI17: anteisoheptadecanoyl-Phosphatidylglycerophosphate phosphohydrolase | H2O + Phosphatidylglycerophosphate (14-methyl-hexadecanoyl, anteiso-C17) -> Phosphatidylglycerol (14-methyl-hexadecanoyl, anteiso-C17) + phosphate | cytosol | 3.1.3.27 | SPAR14_RS12285 | -
PSSAAI17: anteisoheptadecanoyl-CDPdiacylglycerol-serine O-phosphatidyltransferase | CDP-1,2-dianteisoheptadecanoylglycerol (14-methyl-hexadecanoyl, anteiso-C17) + L-serine -> CMP + H+ + Phosphatidylserine (14-methyl-hexadecanoyl, anteiso-C17) | cytosol | 2.7.8.8 | - | -
PSDAI17: anteisoheptadecanoyl-phosphatidylserine decarboxylase | H+ + Phosphatidylserine (14-methyl-hexadecanoyl, anteiso-C17) -> CO2 + Phosphatidylethanolamine (14-methyl-hexadecanoyl, anteiso-C17) | cytosol | 4.1.1.65 | - | -
PAAI17P: anteisoheptadecanoyl-phosphatidic acid phosphatase | H2O + 1,2-dianteisoheptadecanoyl-sn-glycerol 3-phosphate (14-methyl-hexadecanoyl, anteiso-C17) -> 1,2-Dianteisoheptadecanoyl-sn-glycerol + phosphate | cytosol | 3.1.3.4 | - | -
AIHDUDPMG: anteisoheptadecanoyl-UDP-glucosyltransferase (monoglucosyl) | 1,2-Dianteisoheptadecanoyl-sn-glycerol + UDPglucose <-> H+ + Monoglucosyl-1,2 dianteisoheptadecanoylglycerol + UDP | cytosol | - | - | -
AIHDUPDG: anteisoheptadecanoyl-UDP-glucosyltransferase (diglucosyl) | Monoglucosyl-1,2 dianteisoheptadecanoylglycerol + UDPglucose <-> Diglucosyl-1,2 dianteisoheptadecanoylglycerol + H+ + UDP | cytosol | - | - | -
IAHDGK: anteisoheptadecanoyl-Diacylglycerol kinase | 1,2-Dianteisoheptadecanoyl-sn-glycerol + ATP -> ADP + H+ + 1,2-dianteisoheptadecanoyl-sn-glycerol 3-phosphate (14-methyl-hexadecanoyl, anteiso-C17) | cytosol | 2.7.1.107 | SPAR14_RS07640 | -
G3PATI14: isotetradecanoyl-glycerol-3-phosphate O-acyltransferase | Glycerol 3-phosphate + H+ + fa1coa,Iso-C14:0 CoA Isotetradecanoyl-CoA -> 1-isotetradecanoyl-sn-glycerol 3-phosphate (12-methyl-tridecanoyl, iso-C14) + CoA | cytosol | 2.3.1.15 | SPAR14_RS03385 and SPAR14_RS07040 | -
ACOAAGPATI14: isotetradecanoyl-1-acylglycerol-3-phosphate O-acyltransferase | 1-isotetradecanoyl-sn-glycerol 3-phosphate (12-methyl-tridecanoyl, iso-C14) + fa1coa,Iso-C14:0 CoA Isotetradecanoyl-CoA -> CoA + H+ + 1,2-diisotetradecanoyl-sn-glycerol 3-phosphate (12-methyl-tridecanoyl, iso-C14) | cytosol | 2.3.1.51 | SPAR14_RS10690 | -
DASYNI14: isotetradecanoyl-phosphatidate cytidylyltransferase | CTP + H+ + 1,2-diisotetradecanoyl-sn-glycerol 3-phosphate (12-methyl-tridecanoyl, iso-C14) -> CDP-1,2-diisotetradecanoylglycerol (12-methyl-tridecanoyl, iso-C14) + Diphosphate | cytosol | 2.7.7.41 | SPAR14_RS04335 | -
PGSAI14: isotetradecanoyl-CDPdiacylglycerolsn-glycerol-3-phosphate 3-phosphatidyltransferase | CDP-1,2-diisotetradecanoylglycerol (12-methyl-tridecanoyl, iso-C14) + Glycerol 3-phosphate -> CMP + H+ + Phosphatidylglycerophosphate (12-methyltridecanoyl, iso-C14) | cytosol | 2.7.8.5 | SPAR14_RS13940 | -
PGPPI14: isotetradecanoyl-Phosphatidylglycerophosphate phosphohydrolase | H2O + Phosphatidylglycerophosphate (12-methyltridecanoyl, iso-C14) -> Phosphatidylglycerol (12-methyltridecanoyl, iso-C14) + phosphate | cytosol | 3.1.3.27 | SPAR14_RS12285 | -
G3PATI15: isopentadecanoyl-glycerol-3-phosphate O-acyltransferase | Glycerol 3-phosphate + H+ + fa3coa,Iso-C15:0 CoA Isopentadecanoyl-CoA -> 1-isopentadecanoyl-sn-glycerol 3-phosphate (13-methyl-tetradecanoyl, iso-C15) + CoA | cytosol | 2.3.1.15 | SPAR14_RS07040 and SPAR14_RS03385 | -
ACOAAGPATI15: isopentadecanoyl-1-acylglycerol-3-phosphate O-acyltransferase | 1-isopentadecanoyl-sn-glycerol 3-phosphate (13-methyl-tetradecanoyl, iso-C15) + fa3coa,Iso-C15:0 CoA Isopentadecanoyl-CoA -> CoA + H+ + 1,2-diisopentadecanoyl-sn-glycerol 3-phosphate (13-methyl-tetradecanoyl, iso-C15) | cytosol | 2.3.1.51 | SPAR14_RS10690 | -
DASYNI15: isopentadecanoyl-phosphatidate cytidylyltransferase | CTP + H+ + 1,2-diisopentadecanoyl-sn-glycerol 3-phosphate (13-methyl-tetradecanoyl, iso-C15) -> CDP-1,2-diisopentadecanoylglycerol (13-methyl-tetradecanoyl, iso-C15) + Diphosphate | cytosol | 2.7.7.41 | SPAR14_RS04335 | -
PGSAI15: isopentadecanoyl-CDPdiacylglycerolsn-glycerol-3-phosphate 3-phosphatidyltransferase | CDP-1,2-diisopentadecanoylglycerol (13-methyl-tetradecanoyl, iso-C15) + Glycerol 3-phosphate -> CMP + H+ + Phosphatidylglycerophosphate (13-methyltetradecanoyl, iso-C15) | cytosol | 2.7.8.5 | SPAR14_RS13940 | -
PGPPI15: isopentadecanoyl-Phosphatidylglycerophosphate phosphohydrolase | H2O + Phosphatidylglycerophosphate (13-methyltetradecanoyl, iso-C15) -> Phosphatidylglycerol (13-methyltetradecanoyl, iso-C15) + phosphate | cytosol | 3.1.3.27 | SPAR14_RS12285 | -
G3PATI16: isohexadecanoyl-glycerol-3-phosphate O-acyltransferase | Glycerol 3-phosphate + H+ + fa6coa,Iso-C16:0 CoA Isohexadecanoyl-CoA -> 1-isohexadecanoyl-sn-glycerol 3-phosphate (14-methyl-pentadecanoyl, iso-C16) + CoA | cytosol | 2.3.1.15 | SPAR14_RS03385 and SPAR14_RS07040 | -
ACOAAGPATI16: isohexadecanoyl-1-acylglycerol-3-phosphate O-acyltransferase | 1-isohexadecanoyl-sn-glycerol 3-phosphate (14-methyl-pentadecanoyl, iso-C16) + fa6coa,Iso-C16:0 CoA Isohexadecanoyl-CoA -> CoA + H+ + 1,2-diisohexadecanoyl-sn-glycerol 3-phosphate (14-methyl-pentadecanoyl, iso-C16) | cytosol | 2.3.1.51 | SPAR14_RS10690 | -
DASYNI16: isohexadecanoyl-phosphatidate cytidylyltransferase | CTP + H+ + 1,2-diisohexadecanoyl-sn-glycerol 3-phosphate (14-methyl-pentadecanoyl, iso-C16) -> CDP-1,2-diisohexadecanoylglycerol (14-methyl-pentadecanoyl, iso-C16) + Diphosphate | cytosol | 2.7.7.41 | SPAR14_RS04335 | -
PGSAI16: isohexadecanoyl-CDPdiacylglycerolsn-glycerol-3-phosphate 3-phosphatidyltransferase | CDP-1,2-diisohexadecanoylglycerol (14-methyl-pentadecanoyl, iso-C16) + Glycerol 3-phosphate -> CMP + H+ + Phosphatidylglycerophosphate (14-methylpentadecanoyl, iso-C16) | cytosol | 2.7.8.5 | SPAR14_RS13940 | -
PGPPI16: isohexadecanoyl-Phosphatidylglycerophosphate phosphohydrolase | H2O + Phosphatidylglycerophosphate (14-methylpentadecanoyl, iso-C16) -> Phosphatidylglycerol (14-methylpentadecanoyl, iso-C16) + phosphate | cytosol | 3.1.3.27 | SPAR14_RS12285 | -
G3PATI17: isoheptadecanoyl-glycerol-3-phosphate O-acyltransferase | Glycerol 3-phosphate + fa11coa, Iso-C17:0 CoA Isoheptadecanoyl-CoA -> 1-isoheptadecanoyl-sn-glycerol 3-phosphate (15-methyl-hexadecanoyl, iso-C17) + CoA | cytosol | 2.3.1.15 | SPAR14_RS07040 and SPAR14_RS03385 | -
ACOAAGPATI17: isoheptadecanoyl-1-acylglycerol-3-phosphate O-acyltransferase | 1-isoheptadecanoyl-sn-glycerol 3-phosphate (15-methyl-hexadecanoyl, iso-C17) + fa11coa, Iso-C17:0 CoA Isoheptadecanoyl-CoA -> CoA + 1,2-diisoheptadecanoyl-sn-glycerol 3-phosphate (15-methyl-hexadecanoyl, iso-C17) | cytosol | 2.3.1.51 | SPAR14_RS10690 | -
DASYNI17: isoheptadecanoyl-phosphatidate cytidylyltransferase | CTP + H+ + 1,2-diisoheptadecanoyl-sn-glycerol 3-phosphate (15-methyl-hexadecanoyl, iso-C17) -> CDP-1,2-diisoheptadecanoylglycerol (15-methyl-hexadecanoyl, iso-C17) + Diphosphate | cytosol | 2.7.7.41 | SPAR14_RS04335 | -
PGSAI17: isoheptadecanoyl-CDPdiacylglycerolsn-glycerol-3-phosphate 3-phosphatidyltransferase | CDP-1,2-diisoheptadecanoylglycerol (15-methyl-hexadecanoyl, iso-C17) + Glycerol 3-phosphate -> CMP + H+ + Phosphatidylglycerophosphate (15-methyl-hexadecanoyl, iso-C17) | cytosol | 2.7.8.5 | SPAR14_RS13940 | -
PGPPI17: isoheptadecanoyl-Phosphatidylglycerophosphate phosphohydrolase | H2O + Phosphatidylglycerophosphate (15-methyl-hexadecanoyl, iso-C17) -> Phosphatidylglycerol (15-methyl-hexadecanoyl, iso-C17) + phosphate | cytosol | 3.1.3.27 | SPAR14_RS12285 | -
PSSAI17: isoheptadecanoyl-CDPdiacylglycerol-serine O-phosphatidyltransferase | CDP-1,2-diisoheptadecanoylglycerol (15-methyl-hexadecanoyl, iso-C17) + L-serine -> CMP + H+ + Phosphatidylserine (15-methyl-hexadecanoyl, iso-C17) | cytosol | 2.7.8.8 | - | -
PSDI17: isoheptadecanoyl-phosphatidylserine decarboxylase | H+ + Phosphatidylserine (15-methyl-hexadecanoyl, iso-C17) -> CO2 + Phosphatidylethanolamine (15-methyl-hexadecanoyl, iso-C17) | cytosol | 4.1.1.65 | - | -
PAI17P: isoheptadecanoyl-phosphatidic acid phosphatase | H2O + 1,2-diisoheptadecanoyl-sn-glycerol 3-phosphate (15-methyl-hexadecanoyl, iso-C17) -> 1,2-Diisoheptadecanoyl-sn-glycerol + phosphate | cytosol | 3.1.3.4 | - | -
IHDGK: isoheptadecanoyl-Diacylglycerol kinase | 1,2-Diisoheptadecanoyl-sn-glycerol + ATP -> ADP + H+ + 1,2-diisoheptadecanoyl-sn-glycerol 3-phosphate (15-methyl-hexadecanoyl, iso-C17) | cytosol | 2.7.1.107 | SPAR14_RS07640 | -
G3PCT: glycerol-3-phosphate cytidylyltransferase | CTP + Glycerol 3-phosphate + H+ -> CDPglycerol + Diphosphate | cytosol | 2.7.7.39 | - | -
G3PD1: Glycerol-3-Phosphate Dehydrogenase (NAD) | Glycerol 3-phosphate + NAD+ <-> Dihydroxyacetone phosphate + H+ + NADH | cytosol | 1.1.1.94 | SPAR14_RS13280 | -
G3PD2: glycerol-3-phosphate dehydrogenase (NADP) | Glycerol 3-phosphate + NADP+ -> Dihydroxyacetone phosphate + H+ + NADPH | cytosol | 1.1.1.94 | SPAR14_RS13280 | -
G3PO: glycerol 3 phosphate oxidase | Glycerol 3-phosphate + O2 -> Dihydroxyacetone phosphate + Hydrogen peroxide | cytosol | 1.1.3.21 | SPAR14_RS13755 | -
APAT: apolipoprotein N acyl transferase | Acetyl-CoA + H2O + 2,3,4,5-Tetrahydrodipicolinate <-> N Acetyl L 2 amino 6 oxopimelate + CoA | cytosol | 2.3.1.- | 760755.3.23.peg | -
DAGK120: diacylglycerol kinase (n-C12:0) | 1,2-Diacyl-sn-glycerol (didodecanoyl, n-C12:0) + ATP -> ADP + H+ + 1,2-didodecanoyl-sn-glycerol 3-phosphate | cytosol | 2.7.1.107 | SPAR14_RS07640 | -
DAGK140: diacylglycerol kinase (n-C14:0) | 1,2-Diacyl-sn-glycerol (ditetradecanoyl, n-C14:0) + ATP -> ADP + H+ + 1,2-ditetradecanoyl-sn-glycerol 3-phosphate | cytosol | 2.7.1.107 | SPAR14_RS07640 | -
DAGK141: diacylglycerol kinase (n-C14:1) | 1,2-Diacyl-sn-glycerol (ditetradec-7-enoyl, n-C14:1) + ATP -> ADP + H+ + 1,2-ditetradec-7-enoyl-sn-glycerol 3-phosphate | cytosol | 2.7.1.107 | SPAR14_RS07640 | -
DAGK160: diacylglycerol kinase (n-C16:0) | 1,2-Diacyl-sn-glycerol (dihexadecanoyl, n-C16:0) + ATP -> ADP + H+ + 1,2-dihexadecanoyl-sn-glycerol 3-phosphate | cytosol | 2.7.1.107 | SPAR14_RS07640 | -
DAGK161: diacylglycerol kinase (n-C16:1) | 1,2-Diacyl-sn-glycerol (dihexadec-9-enoyl, n-C16:1) + ATP -> ADP + H+ + 1,2-dihexadec-9-enoyl-sn-glycerol 3-phosphate | cytosol | 2.7.1.107 | SPAR14_RS07640 | -
DAGK181: diacylglycerol kinase (n-C18:1) | 1,2-Diacyl-sn-glycerol (dioctadec-11-enoyl, n-C18:1) + ATP -> ADP + H+ + 1,2-dioctadec-11-enoyl-sn-glycerol 3-phosphate | cytosol | 2.7.1.107 | SPAR14_RS07640 | -
GPDDA1: Glycerophosphodiester Phosphodiesterase (Glycerophosphocholine) | sn-Glycero-3-phosphocholine + H2O -> Choline + Glycerol 3-phosphate + H+ | cytosol | 3.1.4.2, 3.1.4.46 | SPAR14_RS07765 | -
GPDDA2: Glycerophosphodiester phosphodiesterase (Glycerophosphoethanolamine) | sn-Glycero-3-phosphoethanolamine + H2O -> Ethanolamine + Glycerol 3-phosphate + H+ | cytosol | 3.1.4.46 | SPAR14_RS07765 | -
GPDDA4: Glycerophosphodiester phosphodiesterase (Glycerophosphoglycerol) | Glycerophosphoglycerol + H2O -> Glycerol 3-phosphate + Glycerol + H+ | cytosol | 3.1.4.46 | SPAR14_RS07765 | -
IAPDGK: anteisopentadecanoyl-Diacylglycerol kinase | 1,2-Dianteisopentadecanoyl-sn-glycerol + ATP -> ADP + H+ + 1,2-dianteisopentadecanoyl-sn-glycerol 3-phosphate (12-methyl-tetradecanoyl, anteiso-C15) | cytosol | 2.7.1.107 | SPAR14_RS07640 | -
IHXDGK: isohexadecanoyl-Diacylglycerol kinase | 1,2-Diisohexadecanoyl-sn-glycerol + ATP -> ADP + H+ + 1,2-diisohexadecanoyl-sn-glycerol 3-phosphate (14-methyl-pentadecanoyl, iso-C16) | cytosol | 2.7.1.107 | SPAR14_RS07640 | -
IPDGK: isopentadecanoyl-Diacylglycerol kinase | 1,2-Diisopentadecanoyl-sn-glycerol + ATP -> ADP + H+ + 1,2-diisopentadecanoyl-sn-glycerol 3-phosphate (13-methyl-tetradecanoyl, iso-C15) | cytosol | 2.7.1.107 | SPAR14_RS07640 | -
ITDGK: isotetradecanoyl-Diacylglycerol kinase | 1,2-Diisotetradecanoyl-sn-glycerol + ATP -> ADP + H+ + 1,2-diisotetradecanoyl-sn-glycerol 3-phosphate (12-methyl-tridecanoyl, iso-C14) | cytosol | 2.7.1.107 | SPAR14_RS07640 | -